iPB890 (Fxe/biomodels): Valine, leucine and isoleucine biosynthesis
Organism: an organism or community that the file does not name
18 reactions and 18 genes.

reaction | equation | compartment | EC | gene rule | PMID
RR02474: (R)-2,3-Dihydroxy-3-methylbutanoate:NADP+ oxidoreductase(isomerizing) | (R)-2,3-Dihydroxy-3-methylbutanoate + NADP+ <-> (R)-3-Hydroxy-3-methyl-2-oxobutanoate + NADPH | cytoplasm | 4.2.1.33 | PST3256 | -
RR00364: Phosphoenolpyruvate:UDP-N-acetyl-D-glucosamine1-carboxyvinyl-transferase | UDP-N-acetyl-D-glucosamine + Phosphoenolpyruvate <-> Orthophosphate + UDP-N-acetyl-3-(1-carboxyvinyl)-D-glucosamine | cytoplasm | 1.1.1.86 | PST1044 | -
RR01103: (S)-Dihydroorotate amidohydrolase | H2O + (S)-Dihydroorotate <-> N-Carbamoyl-L-aspartate + H+ | cytoplasm | 1.4.1.9 | PST1201 or PST3960 | -
RR02244: 3-Isopropylmalate hydro-lyase | 3-Isopropylmalate <-> H2O + 2-Isopropylmaleate | cytoplasm | 1.4.1.9 | PST1773 and PST1772 | -
RR08636: URAt2r | Uracil [extracellular] + H+ [extracellular] <-> Uracil [cytoplasm] + H+ [cytoplasm] | several | 1.1.1.86, 5.4.99.3 | PST3176 or PST0920 or PST3090 | -
RR00171: ATP:(d)GMP phosphotransferase | ATP + GMP <-> GDP + ADP | cytoplasm | 4.2.1.33 | PST0461 | -
IR03632: 4-Hydroxybenzoate,NADPH:oxygen oxidoreductase (3-hydroxylating) | Oxygen + NADPH + H+ + 4-Hydroxybenzoate -> 3,4-Dihydroxybenzoate + H2O + NADP+ | cytoplasm | 4.2.1.9 | PST1494 | -
IR02475: (R)-2,3-Dihydroxy-3-methylbutanoate hydro-lyase | (R)-2,3-Dihydroxy-3-methylbutanoate -> H2O + 3-Methyl-2-oxobutanoate | cytoplasm | 4.2.1.9 | PST4012 | -
IR05143: 3-Carboxy-3-hydroxy-4-methylpentanoate3-methyl-2-oxobutanoate-lyase (CoA-acetylating) (R) | H2O + Acetyl-CoA + 3-Methyl-2-oxobutanoate -> 2-Isopropylmalate + H+ + CoA | cytoplasm | 2.3.3.13 | PST3016 or PST3240 | -
R01215: L-Valine:pyruvate aminotransferase | Pyruvate + L-Valine <-> L-Alanine + 3-Methyl-2-oxobutanoate | cytoplasm | 2.6.1.66 | PST2537 | -
RR00124: L-Alanine:2-oxoglutarate aminotransferase | L-Alanine + 2-Oxoglutarate <-> L-Glutamate + Pyruvate | cytoplasm | 1.1.1.85 | PST2537 | -
IR08875: 2-aceto-2-hydroxybutanoate synthesis | Pyruvate + H+ + 2-Oxobutanoate -> (S)-2-Aceto-2-hydroxybutanoate + CO2 | cytoplasm | 2.2.1.6 | PST3257 and PST3258 | -
IR08920: (S)-2-Aceto-2-hydroxybutanoate:NADP+ oxidoreductase (isomerizing) | (S)-2-Aceto-2-hydroxybutanoate + NADPH + H+ -> (R)-2,3-Dihydroxy-3-methylpentanoate + NADP+ | cytoplasm | 1.1.1.86, 5.4.99.3 | PST3256 | -
IR08155 | 3-Carboxy-4-methyl-2-oxopentanoate + H+ -> 4-Methyl-2-oxopentanoate + CO2 | cytoplasm | - | - | -
R00994: (2R,3S)-3-methylmalate:NAD+ oxidoreductase | CO2 + H+ + 2-Oxobutanoate + NADH <-> NAD+ + D-erythro-3-Methylmalate | cytoplasm | 1.1.1.85 | PST1774 | -
R03898: 2-methylmaleate hydratase; D-erythro-3-methylmalate hydro-lyase (2-methylmaleate-forming) | H2O + 2-Methylmaleate <-> D-erythro-3-Methylmalate | cytoplasm | 4.2.1.35 | PST1772 and PST1773 | -
R03896: (R)-2-Methylmalate hydro-lyase (2-methylmaleate-forming) | (R)-2-Methylmalate <-> H2O + 2-Methylmaleate | cytoplasm | 4.2.1.35 | PST1772 and PST1773 | -
R04426: (2R,3S)-3-isopropylmalate:NAD+ oxidoreductase | 3-Isopropylmalate + NAD+ <-> H+ + NADH + 2-Isopropyl-3-oxosuccinate | cytoplasm | 1.1.1.85 | PST1774 | -